A KEGG organism pathway
Organism: Rhodococcus sp. M8-35 (Prokaryotes > Bacteria > Actinomycetota > Rhodococcus)
Genes are placed on KEGG's reference pathway by orthology. The organism may not use every step.
Only part of this genome's gene assignments is listed here.

[Reactions]
  3-Phospho-D-glyceroyl phosphate => D-Glyceraldehyde 3-phosphate. D-Glyceraldehyde 3-phosphate + Orthophosphate + NAD+ <=> 3-Phospho-D-glyceroyl phosphate + NADH + H+ (R01061, EC 1.2.1.12). Catalysed by glyceraldehyde 3-phosphate dehydrogenase (phosphorylating): gap (QWU03_03535).
  D-Glyceraldehyde 3-phosphate <=> Glycerone phosphate (R01015, EC 5.3.1.1). Catalysed by triosephosphate isomerase (TIM): tpiA (QWU03_03545).
  D-Fructose 1,6-bisphosphate => D-Fructose 6-phosphate. D-Fructose 1,6-bisphosphate + H2O <=> D-Fructose 6-phosphate + Orthophosphate (R00762, EC 3.1.3.11). Catalysed by fructose-1,6-bisphosphatase II: glpX (QWU03_26365).

The pathway described above: Carbon fixation in photosynthetic organisms - Rhodococcus sp. M8-35
KEGG pathway rhmz00710
Class: Metabolism > Energy metabolism
